BPE_RA7 (Devlin-Moyer/macaw): ethylene biosynthesis V (engineered)
Organism: an organism or community that the file does not name
5 reactions and 6 genes.

reaction | equation | compartment | EC | gene rule | PMID
enolase;phosphoglycerate enolase;phosphopyruvate hydratase | 2-phospho-D-glycerate <=> phosphoenolpyruvate + H2O | system | 4.2.1.11 | BP2386 | -
phosphoenolpyruvate carboxylase | hydrogencarbonate + phosphoenolpyruvate => oxaloacetate + phosphate | system | 4.1.1.31 | BP0215 | -
citrate synthase; | acetyl-CoA + oxaloacetate + H2O => citrate + CoA + H+ | system | 2.3.3.16, 2.3.3.1 | BP2358 | -
aconitase;citrate hydro-lyase (cis-aconitate-forming);aconitate hydratase;citrate dehydratase;Cytoplasmic aconitate hydratase | citrate <=> cis-aconitate + H2O | system | - | BP2014 or BP2021 or BP2369 | -
aconitate hydratase;D-threo-isocitrate hydro-lyase (cis-aconitate-forming);aconitase | cis-aconitate + H2O <=> D-threo-isocitrate | system | - | BP2014 or BP2021 | -